One subsystem of Path2Models BMID000000142162, a genome-scale metabolic model of Natronomonas moolapensis (strain DSM 18674 / JCM 14361 / 8.8.11): 4 reactions and 7 genes.
The model assigns no subsystems; reactions are grouped by the KEGG pathway of their KEGG reaction, so a group may be only a fragment of its pathway. Arrows are two-way because the pipeline did not curate directions.

1. RXN0-6732.c, EC 2.7.8.37
   H(+) + methylphosphonate + ATP <=> alpha-D-ribose 1-methylphosphonate 5-triphosphate + adenine  (intracellular)
   Genes: phnG or phnH or NMLP_RS04395 or NMLP_RS04410

2. RXN0-6733.c, EC 3.6.1.63
   2 H(+) + diphosphate(3-) + alpha-D-ribose 1-methylphosphonate 5-phosphate <=> alpha-D-ribose 1-methylphosphonate 5-triphosphate + H2O  (intracellular)
   Genes: NMLP_RS04415

3. alpha-D-Ribose 1-methylphosphonate 5-phosphate <=> alpha-D-Ribose-1,2-cyclic-phosphate-5-phosphate + Methane, EC 4.7.1.1
   alpha-D-ribose 1-methylphosphonate 5-phosphate <=> kegg_C20440 + methane  (intracellular)
   Genes: NMLP_RS04400

4. alpha-D-Ribose-1,2-cyclic-phosphate-5-phosphate + H2O <=> D-Ribose 1,5-bisphosphate, EC 3.1.4.55
   kegg_C20440 + H2O <=> alpha-D-ribose 1,5-bisphosphate  (intracellular)
   Genes: NMLP_RS13310

Genes: phnG, phnH, NMLP_RS04395, NMLP_RS04410, NMLP_RS04415, NMLP_RS04400, NMLP_RS13310

Subsystem: Phosphonate and phosphinate metabolism